biotin biosynthesis I in Clostridium sp. CAG:58
Subsystem of 1262824.0 (lanl/friendlyNets), a genome-scale metabolic model of Clostridium sp. CAG:58. It holds 6 reactions and 5 genes.
The model file names no subsystems; reactions are grouped by the subsystem or pathway that their identifiers have in BiGG, VMH, KEGG or MetaCyc, so a group may be only a fragment of its pathway.

1. 3-oxo-glutaryl-[acp] methyl ester synthase (rxn47768_c0)
   Malonyl-acp-methyl-ester + Malonyl-acyl-carrierprotein- <-> CO2 + ACP + 3-Ketoglutaryl-ACP-methyl-ester  (cytosol)
   Genes: CDC44647.1

2. 3-oxo-glutaryl-[acp] methyl ester reductase (rxn21857_c0), EC 1.1.1.100
   3-Ketoglutaryl-ACP-methyl-ester + NADPH + H+ <-> 3-Hydroxyglutaryl-ACP-methyl-ester + NADP  (cytosol)
   Genes: CDC44640.1

3. RXN-11477 (rxn21858_c0), EC 4.2.1.59
   3-Hydroxyglutaryl-ACP-methyl-ester -> Enoylglutaryl-ACP-methyl-esters + H2O  (cytosol)
   Genes: CDC44666.1

4. 3-oxo-pimeloyl-[acp] methyl ester reductase (rxn21861_c0), EC 1.1.1.100
   3-Ketopimeloyl-ACP-methyl-esters + NADPH + H+ <-> NADP + 3-hydroxypimeloyl-ACP-methyl-esters  (cytosol)
   Genes: CDC45918.1 or CDC44640.1

5. RXN-11481 (rxn21862_c0), EC 4.2.1.59
   3-hydroxypimeloyl-ACP-methyl-esters -> Enoylpimeloyl-ACP-methyl-esters + H2O  (cytosol)
   Genes: CDC44666.1

6. biotin synthase (rxn17731_c0), EC 2.8.1.6
   Dethiobiotin + 2 S-Adenosyl-L-methionine + L-Cysteine -> L-Alanine + 2 L-Methionine + BIOT + 2 5'-Deoxyadenosine  (cytosol)
   Genes: CDC50707.1